SRR9206349.asm1 (Gibbons-Lab/2021_microbiome_course_data): Alternate Carbon, Levulinate Metabolism
Organism: an organism or community that the file does not name
7 reactions and 2 genes.
The model file names no subsystems; reactions are grouped by the subsystem or pathway that their identifiers have in BiGG, VMH, KEGG or MetaCyc, so a group may be only a fragment of its pathway.

- 4 Oxopentanoate + ATP + CoA => 4 Oxopentanoyl CoA + AMP + Diphosphate in the cytosol. Levulinate CoA ligase, encoded by k141_120_21.
- 4 Oxopentanoyl CoA + H+ + NADH => 4 Hydroxypentanoyl CoA + NAD+ in the cytosol. 4 Oxopentanoyl CoA 4 dehydrogenase (NAD), encoded by k141_145_12.
- 4 Hydroxypentanoyl CoA + ATP => 4 Phosphooxypentanoyl CoA + ADP + H+ in the cytosol. 4 Hydroxypentanoyl CoA kinase, no gene assigned.
- 4 Phosphooxypentanoyl CoA => 3 Pentenoyl CoA + Phosphate in the cytosol. 4 (Phosphooxy pentanoyl CoA mutase, no gene assigned.
- 3 Pentenoyl CoA <=> 2 Pentenoyl CoA in the cytosol. 4 (Phosphooxy pentanoyl CoA mutase, no gene assigned.
- 2 Pentenoyl CoA + H2O => 3-Hydroxypentoyl-CoA in the cytosol. 4 (Phosphooxy pentanoyl CoA mutase, no gene assigned.
- 4 Oxopentanoyl CoA + H+ + NADPH => 4 Hydroxypentanoyl CoA + NADP+ in the cytosol. 4 Oxopentanoyl CoA 4 dehydrogenase (NADP), encoded by k141_145_12.

Genes: k141_145_12, k141_120_21